AGORA2 Bacillus amyloliquefaciens TA208: Pentose and glucuronate interconversions
Organism: Bacillus amyloliquefaciens TA208
7 reactions and 7 genes.

reaction | equation | compartment | EC | gene rule | PMID
L-arabinitol:NADP oxidoreductase | L-arabinitol + NADP+ ⇌ L-arabinose + H+ + NADPH | cytosol | 1.1.1.21 | BAMTA208_RS01035 or BAMTA208_RS13720 or BAMTA208_RS16325 | -
L-arabinose isomerase | L-arabinose ⇌ L-Ribulose | cytosol | 5.3.1.4 | BAMTA208_RS13605 | -
glucuronate isomerase (D-glucuronate) | D-glucuronate ⇌ D-Fructuronate | cytosol | 5.3.1.12 | BAMTA208_RS10600 | -
glucuronate isomerase (D-galacturonate) | D-Galacturonate ⇌ D-Tagaturonate | cytosol | 5.3.1.12 | BAMTA208_RS10600 | -
L-ribulose-phosphate 4-epimerase | L-Ribulose 5-phosphate ⇌ D-xylulose 5-phosphate(2-) | cytosol | 5.1.3.4 | BAMTA208_RS13595 | -
UDPglucoseNAD+ oxidoreductase | H2O + 2 NAD+ + UDPglucose ⇌ 3 H+ + 2 NADH + UDP-D-glucuronate | cytosol | 1.1.1.22 | - | -
xylose isomerase | aldehydo-D-xylose ⇌ D-xylulose | cytosol | 5.3.1.5 | BAMTA208_RS08085 | -